# Biosynthesis of secondary metabolites - Aggregatibacter actinomycetemcomitans D11S-1 (part 2 of 2)
KEGG pathway aat01110
Organism: Aggregatibacter actinomycetemcomitans D11S-1 (Prokaryotes > Bacteria > other Gammaproteobacteria > Aggregatibacter)
Derived from the reference map by orthology, which does not show that the pathway is active here.

## Further reactions
- L-Methionine <=> S-Adenosyl-L-methionine. Orthophosphate + Diphosphate + S-Adenosyl-L-methionine <=> ATP + L-Methionine + H2O (R00177, EC 2.5.1.6). Catalysed by S-adenosylmethionine synthetase: D11S_2022.
- (S)-Malate <=> Oxaloacetate. (S)-Malate + NAD+ <=> Oxaloacetate + NADH + H+ (R00342, EC 1.1.1.37). Catalysed by malate dehydrogenase: D11S_1114.
- Chorismate <=> Prephenate (R01715, EC 5.4.99.5). Catalysed by chorismate mutase / prephenate dehydrogenase: D11S_1242.
- Phenylpyruvate <=> L-Phenylalanine. L-Phenylalanine + 2-Oxoglutarate <=> Phenylpyruvate + L-Glutamate (R00694, EC 2.6.1.1, 2.6.1.9). Catalysed by aspartate aminotransferase: D11S_1340; histidinol-phosphate aminotransferase: D11S_1792, D11S_1804.
- trans,trans-Farnesyl diphosphate <=> di-trans,poly-cis-Undecaprenyl diphosphate. trans,trans-Farnesyl diphosphate + 8 Isopentenyl diphosphate <=> di-trans,poly-cis-Undecaprenyl diphosphate + 8 Diphosphate (R06447, EC 2.5.1.31). Catalysed by undecaprenyl diphosphate synthase: D11S_0245.
- trans,trans-Farnesyl diphosphate <=> all-trans-Octaprenyl diphosphate. trans,trans-Farnesyl diphosphate + 5 Isopentenyl diphosphate <=> all-trans-Octaprenyl diphosphate + 5 Diphosphate (R09248, EC 2.5.1.90). Catalysed by octaprenyl-diphosphate synthase: D11S_1873.
- Acyl-carrier protein + Malonyl-CoA <=> Malonyl-[acyl-carrier protein]. Malonyl-CoA + Acyl-carrier protein <=> CoA + Malonyl-[acyl-carrier protein] (R01626, EC 2.3.1.39). Catalysed by [acyl-carrier-protein] S-malonyltransferase: D11S_2152.
- Acetyl-CoA <=> Malonyl-CoA. ATP + Acetyl-CoA + HCO3- <=> ADP + Orthophosphate + Malonyl-CoA (R00742, EC 6.4.1.2). Catalysed by acetyl-CoA carboxylase, biotin carboxylase subunit: D11S_2089; acetyl-CoA carboxylase carboxyl transferase subunit alpha: D11S_1181; acetyl-CoA carboxylase carboxyl transferase subunit beta: D11S_1289; acetyl-CoA carboxylase biotin carboxyl carrier protein: D11S_2090.
- Malonyl-CoA <=> Dodecanoyl-[acyl-carrier protein]. Malonyl-CoA + Acetyl-CoA <=> Dodecanoyl-[acyl-carrier protein] (R11671). Catalysed by 3-oxoacyl-[acyl-carrier protein] reductase: fabG (D11S_0526), fabG (D11S_2151); enoyl-[acyl-carrier protein] reductase I: D11S_1076; [acyl-carrier-protein] S-malonyltransferase: D11S_2152.
- L-Aspartate <=> Oxaloacetate. L-Aspartate + 2-Oxoglutarate <=> Oxaloacetate + L-Glutamate (R00355, EC 2.6.1.1). Catalysed by aspartate aminotransferase: D11S_1340.
- Oxaloacetate <=> Phosphoenolpyruvate. ATP + Oxaloacetate <=> ADP + Phosphoenolpyruvate + CO2 (R00341, EC 4.1.1.49). Catalysed by phosphoenolpyruvate carboxykinase (ATP): D11S_0689.
- Pyruvate <=> Phosphoenolpyruvate. ATP + Pyruvate <=> ADP + Phosphoenolpyruvate (R00200, EC 2.7.1.40). Catalysed by pyruvate kinase: D11S_1390.
- Pyruvate <=> Acetyl-CoA. Pyruvate + CoA + NAD+ <=> Acetyl-CoA + CO2 + NADH + H+ (R00209, EC 1.2.1.104). Catalysed by pyruvate dehydrogenase E1 component: aceE (D11S_1236); dihydrolipoyl dehydrogenase: D11S_1238; pyruvate dehydrogenase E2 component (dihydrolipoyllysine-residue acetyltransferase): D11S_1237.
- L-Tyrosine <=> 3-(4-Hydroxyphenyl)pyruvate. L-Tyrosine + 2-Oxoglutarate <=> 3-(4-Hydroxyphenyl)pyruvate + L-Glutamate (R00734, EC 2.6.1.1, 2.6.1.9). Catalysed by aspartate aminotransferase: D11S_1340; histidinol-phosphate aminotransferase: D11S_1792, D11S_1804.
- Dimethylallyl diphosphate <=> tRNA containing 6-isopentenyladenosine. Dimethylallyl diphosphate + tRNA adenine <=> Diphosphate + tRNA containing 6-isopentenyladenosine (R01122, EC 2.5.1.75). Catalysed by tRNA dimethylallyltransferase: D11S_0960.
- Dimethylallyl diphosphate <=> 1-Hydroxy-2-methyl-2-butenyl 4-diphosphate. Dimethylallyl diphosphate + 2 Oxidized ferredoxin + H2O <=> 1-Hydroxy-2-methyl-2-butenyl 4-diphosphate + 2 Reduced ferredoxin + 2 H+ (R08210, EC 1.17.7.4). Catalysed by 4-hydroxy-3-methylbut-2-en-1-yl diphosphate reductase: ispH.
- Menaquinone <=> Menaquinol. Menaquinone + H+ + NADH <=> Menaquinol + NAD+ (R02964, EC 1.6.5.2). Catalysed by NAD(P)H dehydrogenase (quinone): D11S_1670; NAD(P)H dehydrogenase (quinone): D11S_0314.
- Phylloquinol <=> Phylloquinone. Phylloquinone + NADH + H+ <=> Phylloquinol + NAD+ (R03816, EC 1.6.5.2). Catalysed by NAD(P)H dehydrogenase (quinone): D11S_1670; NAD(P)H dehydrogenase (quinone): D11S_0314.
- L-Valine <=> 3-Methyl-2-oxobutanoic acid. L-Valine + Pyruvate <=> 3-Methyl-2-oxobutanoic acid + L-Alanine (R01215, EC 2.6.1.66). Catalysed by alanine-synthesizing transaminase: D11S_2017.
- 2-Oxoglutarate <=> Succinyl-CoA. 2-Oxoglutarate + CoA + NAD+ <=> Succinyl-CoA + CO2 + NADH + H+ (R08549, EC 1.2.1.105). Catalysed by 2-oxoglutarate dehydrogenase E1 component: D11S_1754; dihydrolipoyl dehydrogenase: D11S_1238; 2-oxoglutarate dehydrogenase E2 component (dihydrolipoamide succinyltransferase): D11S_1753.
- L-Glutamate <=> L-Glutamyl 5-phosphate. ATP + L-Glutamate <=> ADP + L-Glutamyl 5-phosphate (R00239, EC 2.7.2.11). Catalysed by glutamate 5-kinase: D11S_0013, D11S_0014.
- Uroporphyrinogen I <=> Coproporphyrinogen I. Uroporphyrinogen I <=> Coproporphyrinogen I + 4 CO2 (R04972, EC 4.1.1.37). Catalysed by uroporphyrinogen decarboxylase: hemE.
- 3-Phospho-D-glycerate <=> 3-Phospho-D-glyceroyl phosphate. ATP + 3-Phospho-D-glycerate <=> ADP + 3-Phospho-D-glyceroyl phosphate (R01512, EC 2.7.2.3). Catalysed by phosphoglycerate kinase: D11S_0356.
- 3-Phospho-D-glycerate <=> 3-Phosphonooxypyruvate. 3-Phospho-D-glycerate + NAD+ <=> 3-Phosphonooxypyruvate + NADH + H+ (R01513, EC 1.1.1.95). Catalysed by D-3-phosphoglycerate dehydrogenase / 2-oxoglutarate reductase: D11S_1510.
- L-Serine <=> Pyruvate. L-Serine <=> Pyruvate + Ammonia (R00220, EC 4.3.1.17, 4.3.1.19). Catalysed by L-serine dehydratase: D11S_2025; threonine dehydratase: D11S_0364.
- L-Serine <=> O-Phospho-L-serine. O-Phospho-L-serine + H2O <=> L-Serine + Orthophosphate (R00582, EC 3.1.3.3). Catalysed by phosphoserine phosphatase: D11S_1919.
- O-Phospho-L-serine <=> 3-Phosphonooxypyruvate. O-Phospho-L-serine + 2-Oxoglutarate <=> 3-Phosphonooxypyruvate + L-Glutamate (R04173, EC 2.6.1.52). Catalysed by phosphoserine aminotransferase: D11S_1791.
- L-Cystathionine <=> L-Homocysteine. L-Cystathionine + H2O <=> L-Homocysteine + Ammonia + Pyruvate (R01286, EC 4.4.1.13). Catalysed by cysteine-S-conjugate beta-lyase: D11S_0917; cysteine-S-conjugate beta-lyase: D11S_0342.
- 2-Oxo-5-methylthiopentanoic acid <=> Homomethionine. 2-Oxo-5-methylthiopentanoic acid + L-Amino acid <=> Homomethionine + 2-Oxo acid (R08622, EC 2.6.1.-). Catalysed by branched-chain amino acid aminotransferase: D11S_1112.
- L-Homocysteine <=> L-Methionine. 5-Methyltetrahydropteroyltri-L-glutamate + L-Homocysteine <=> Tetrahydropteroyltri-L-glutamate + L-Methionine (R04405, EC 2.1.1.14). Catalysed by 5-methyltetrahydropteroyltriglutamate--homocysteine methyltransferase: D11S_1636.
- D-Glycerate <=> 2-Phospho-D-glycerate. D-Glycerate + ATP <=> 2-Phospho-D-glycerate + ADP (R08572, EC 2.7.1.165). Catalysed by glycerate 2-kinase: D11S_2060.
- 2-Phospho-D-glycerate <=> Phosphoenolpyruvate. 2-Phospho-D-glycerate <=> Phosphoenolpyruvate + H2O (R00658, EC 4.2.1.11). Catalysed by enolase 1/2/3: eno (D11S_0646).
- 2-Phospho-D-glycerate <=> 3-Phospho-D-glycerate (R01518, EC 5.4.2.11). Catalysed by 2,3-bisphosphoglycerate-dependent phosphoglycerate mutase: gpmA (D11S_0142).
- Ammonia <=> Carbamoyl phosphate. ATP + Ammonia + HCO3- <=> ADP + Carbamoyl phosphate + H2O (R00150, EC 2.7.2.2). Catalysed by carbamate kinase: D11S_0083.
- L-Proline <=> (S)-1-Pyrroline-5-carboxylate. L-Proline + NAD+ <=> (S)-1-Pyrroline-5-carboxylate + NADH + H+ (R01248, EC 1.5.1.2). Catalysed by pyrroline-5-carboxylate reductase: D11S_1932, D11S_1933.
- L-Proline <=> (S)-1-Pyrroline-5-carboxylate. L-Proline + NADP+ <=> (S)-1-Pyrroline-5-carboxylate + NADPH + H+ (R01251, EC 1.5.1.2). Catalysed by pyrroline-5-carboxylate reductase: D11S_1932, D11S_1933.
- CDP-diacylglycerol <=> Phosphatidylserine. CDP-diacylglycerol + L-Serine <=> CMP + Phosphatidylserine (R01800, EC 2.7.8.8). Catalysed by CDP-diacylglycerol---serine O-phosphatidyltransferase: pssA (D11S_0352).
- Phosphatidylserine <=> Phosphatidylethanolamine. Phosphatidylserine <=> Phosphatidylethanolamine + CO2 (R02055, EC 4.1.1.65). Catalysed by phosphatidylserine decarboxylase: D11S_0011.
- Phosphatidate <=> CDP-diacylglycerol. CTP + Phosphatidate <=> Diphosphate + CDP-diacylglycerol (R01799, EC 2.7.7.41). Catalysed by phosphatidate cytidylyltransferase: D11S_0246, D11S_0259.
- Phosphatidate <=> 1-Acyl-sn-glycerol 3-phosphate. Phosphatidate + CoA <=> 1-Acyl-sn-glycerol 3-phosphate + Acyl-CoA (R02241, EC 2.3.1.51). Catalysed by 1-acyl-sn-glycerol-3-phosphate acyltransferase: D11S_1945.
- 1,2-Diacyl-sn-glycerol <=> Phosphatidate. ATP + 1,2-Diacyl-sn-glycerol <=> ADP + Phosphatidate (R02240, EC 2.7.1.107). Catalysed by diacylglycerol kinase (ATP): D11S_0607.
- ADP <=> ATP. ATP + NDP <=> ADP + Nucleoside triphosphate (R00331, EC 2.7.4.6). Catalysed by nucleoside-diphosphate kinase: D11S_0868.
- sn-Glycerol 3-phosphate <=> Glycerone phosphate. sn-Glycerol 3-phosphate + NAD+ <=> Glycerone phosphate + NADH + H+ (R00842, EC 1.1.1.94). Catalysed by glycerol-3-phosphate dehydrogenase (NAD(P)+): D11S_0306.
- sn-Glycerol 3-phosphate <=> Glycerone phosphate. sn-Glycerol 3-phosphate + NADP+ <=> Glycerone phosphate + NADPH + H+ (R00844, EC 1.1.1.94). Catalysed by glycerol-3-phosphate dehydrogenase (NAD(P)+): D11S_0306.
- sn-Glycerol 3-phosphate <=> Glycerone phosphate. sn-Glycerol 3-phosphate + FAD <=> Glycerone phosphate + FADH2 (R00848, EC 1.1.5.3). Catalysed by glycerol-3-phosphate dehydrogenase: D11S_1264.
- sn-Glycerol 3-phosphate <=> 1-Acyl-sn-glycerol 3-phosphate. sn-Glycerol 3-phosphate + Acyl-CoA <=> 1-Acyl-sn-glycerol 3-phosphate + CoA (R00851, EC 2.3.1.15). Catalysed by glycerol-3-phosphate O-acyltransferase: D11S_0386.
- sn-Glycerol 3-phosphate <=> 1-Acyl-sn-glycerol 3-phosphate. Acyl phosphate + sn-Glycerol 3-phosphate <=> 1-Acyl-sn-glycerol 3-phosphate + Orthophosphate (R12241, EC 2.3.1.275). Catalysed by acyl phosphate:glycerol-3-phosphate acyltransferase: D11S_2010.
- D-Ribulose 5-phosphate <=> D-Xylulose 5-phosphate (R01529, EC 5.1.3.1). Catalysed by ribulose-phosphate 3-epimerase: D11S_0368.
- D-Fructose 6-phosphate <=> D-Fructose 1,6-bisphosphate. ATP + D-Fructose 6-phosphate <=> ADP + D-Fructose 1,6-bisphosphate (R00756, EC 2.7.1.11). Catalysed by 6-phosphofructokinase 1: D11S_1956.
- D-Fructose 1,6-bisphosphate <=> Glycerone phosphate + D-Glyceraldehyde 3-phosphate (R01068, EC 4.1.2.13). Catalysed by fructose-bisphosphate aldolase, class II: D11S_0357.
- D-Glyceraldehyde 3-phosphate <=> Glycerone phosphate (R01015, EC 5.3.1.1). Catalysed by triosephosphate isomerase (TIM): D11S_2097.
- D-Glyceraldehyde 3-phosphate <=> 3-Phospho-D-glyceroyl phosphate. D-Glyceraldehyde 3-phosphate + Orthophosphate + NAD+ <=> 3-Phospho-D-glyceroyl phosphate + NADH + H+ (R01061, EC 1.2.1.12). Catalysed by glyceraldehyde 3-phosphate dehydrogenase (phosphorylating): D11S_1462.
- D-Glyceraldehyde 3-phosphate + D-Fructose 6-phosphate <=> D-Erythrose 4-phosphate + D-Xylulose 5-phosphate. D-Fructose 6-phosphate + D-Glyceraldehyde 3-phosphate <=> D-Erythrose 4-phosphate + D-Xylulose 5-phosphate (R01067, EC 2.2.1.1). Catalysed by transketolase: D11S_0268, D11S_1653, D11S_1654.
- D-Glyceraldehyde 3-phosphate + Sedoheptulose 7-phosphate <=> D-Xylulose 5-phosphate + D-Ribose 5-phosphate. Sedoheptulose 7-phosphate + D-Glyceraldehyde 3-phosphate <=> D-Ribose 5-phosphate + D-Xylulose 5-phosphate (R01641, EC 2.2.1.1). Catalysed by transketolase: D11S_0268, D11S_1653, D11S_1654.
- D-Ribose 5-phosphate <=> 5-Phospho-alpha-D-ribose 1-diphosphate. ATP + D-Ribose 5-phosphate <=> AMP + 5-Phospho-alpha-D-ribose 1-diphosphate (R01049, EC 2.7.6.1). Catalysed by ribose-phosphate pyrophosphokinase: D11S_1784.
- D-Ribose 5-phosphate <=> D-Ribulose 5-phosphate (R01056, EC 5.3.1.6). Catalysed by ribose 5-phosphate isomerase A: D11S_1509.
- D-Glyceraldehyde 3-phosphate + Sedoheptulose 7-phosphate <=> D-Erythrose 4-phosphate + D-Fructose 6-phosphate. Sedoheptulose 7-phosphate + D-Glyceraldehyde 3-phosphate <=> D-Erythrose 4-phosphate + D-Fructose 6-phosphate (R08575, EC 2.2.1.2). Catalysed by transaldolase: D11S_0267.
- D-Fructose 6-phosphate <=> D-Fructose 1,6-bisphosphate. D-Fructose 1,6-bisphosphate + H2O <=> D-Fructose 6-phosphate + Orthophosphate (R00762, EC 3.1.3.11). Catalysed by fructose-1,6-bisphosphatase II: D11S_0310; fructose-1,6-bisphosphatase I: D11S_1911.
- 2-Oxoadipate <=> Glutaryl-CoA. 2-Oxoadipate + CoA + NAD+ <=> Glutaryl-CoA + CO2 + NADH + H+ (R01933, EC 1.2.1.-). Catalysed by dihydrolipoyl dehydrogenase: D11S_1238; 2-oxoglutarate dehydrogenase E2 component (dihydrolipoamide succinyltransferase): D11S_1753.
- Indole <=> L-Tryptophan. L-Serine + Indole <=> L-Tryptophan + H2O (R00674, EC 4.2.1.20). Catalysed by tryptophan synthase alpha chain: D11S_1387; tryptophan synthase beta chain: D11S_1386.
- Prephenate <=> 3-(4-Hydroxyphenyl)pyruvate. Prephenate + NAD+ <=> 3-(4-Hydroxyphenyl)pyruvate + CO2 + NADH + H+ (R01728, EC 1.3.1.12). Catalysed by chorismate mutase / prephenate dehydrogenase: D11S_1242.
- (S)-Malate <=> Fumarate. (S)-Malate <=> Fumarate + H2O (R01082, EC 4.2.1.2). Catalysed by fumarate hydratase, class II: fumC (D11S_1061).
- alpha-D-Glucose 6-phosphate <=> beta-D-Glucose 6-phosphate (R02739, EC 5.1.3.15, 5.3.1.9). Catalysed by glucose-6-phosphate 1-epimerase: D11S_1682; glucose-6-phosphate isomerase: D11S_0990.
- beta-D-Glucose 6-phosphate <=> D-Glucono-1,5-lactone 6-phosphate. beta-D-Glucose 6-phosphate + NADP+ <=> D-Glucono-1,5-lactone 6-phosphate + NADPH + H+ (R02736, EC 1.1.1.363, 1.1.1.49). Catalysed by glucose-6-phosphate 1-dehydrogenase: D11S_0516.
- D-Glucono-1,5-lactone 6-phosphate <=> 6-Phospho-D-gluconate. D-Glucono-1,5-lactone 6-phosphate + H2O <=> 6-Phospho-D-gluconate (R02035, EC 3.1.1.31). Catalysed by 6-phosphogluconolactonase: D11S_0517.
- 6-Phospho-D-gluconate <=> D-Ribulose 5-phosphate. 6-Phospho-D-gluconate + NADP+ <=> D-Ribulose 5-phosphate + CO2 + NADPH + H+ (R01528, EC 1.1.1.44). Catalysed by 6-phosphogluconate dehydrogenase: D11S_0524.
- 6-Phospho-D-gluconate <=> D-Ribulose 5-phosphate. 6-Phospho-D-gluconate + NAD+ <=> D-Ribulose 5-phosphate + CO2 + NADH + H+ (R10221, EC 1.1.1.343). Catalysed by 6-phosphogluconate dehydrogenase: D11S_0524.
- beta-D-Glucose 6-phosphate <=> D-Glucono-1,5-lactone 6-phosphate. beta-D-Glucose 6-phosphate + NAD+ <=> D-Glucono-1,5-lactone 6-phosphate + NADH + H+ (R10907, EC 1.1.1.363). Catalysed by glucose-6-phosphate 1-dehydrogenase: D11S_0516.
- alpha-D-Glucose 6-phosphate <=> beta-D-Fructose 6-phosphate (R02740, EC 5.3.1.9). Catalysed by glucose-6-phosphate isomerase: D11S_0990.
- alpha-D-Glucose 6-phosphate <=> D-Fructose 6-phosphate (R13199, EC 5.3.1.9). Catalysed by glucose-6-phosphate isomerase: D11S_0990.
- D-Gluconic acid <=> 6-Phospho-D-gluconate. ATP + D-Gluconic acid <=> ADP + 6-Phospho-D-gluconate (R01737, EC 2.7.1.12). Catalysed by gluconokinase: idnK (D11S_1725).
- D-Glucose 6-phosphate <=> D-Fructose 6-phosphate (R00771, EC 5.3.1.9). Catalysed by glucose-6-phosphate isomerase: D11S_0990.
- 1D-myo-Inositol 3-phosphate <=> myo-Inositol. 1D-myo-Inositol 3-phosphate + H2O <=> myo-Inositol + Orthophosphate (R01187, EC 3.1.3.25). Catalysed by myo-inositol-1(or 4)-monophosphatase: D11S_0882.
- myo-Inositol <=> 2,4,6/3,5-Pentahydroxycyclohexanone. myo-Inositol + NAD+ <=> 2,4,6/3,5-Pentahydroxycyclohexanone + NADH + H+ (R01183, EC 1.1.1.18). Catalysed by myo-inositol 2-dehydrogenase / D-chiro-inositol 1-dehydrogenase: D11S_1813.
- Starch <=> D-Glucose 1-phosphate. Starch + Orthophosphate <=> Amylose + D-Glucose 1-phosphate (R02111, EC 2.4.1.1). Catalysed by glycogen phosphorylase: D11S_1233, D11S_1313; 4-alpha-glucanotransferase: D11S_1232.
- Starch <=> Maltose + Dextrin. Starch <=> Dextrin + Maltose (R02112, EC 3.2.1.1). Catalysed by alpha-amylase: malS (D11S_1008).
- Maltodextrin <=> Maltose. Maltodextrin + H2O <=> Maltose (R11262, EC 3.2.1.1). Catalysed by alpha-amylase: malS.
- L-Homoserine <=> O-Succinyl-L-homoserine. Succinyl-CoA + L-Homoserine <=> CoA + O-Succinyl-L-homoserine (R01777, EC 2.3.1.46). Catalysed by homoserine O-acetyltransferase/O-succinyltransferase: D11S_1250.
- O-Succinyl-L-homoserine <=> Succinate + L-Cystathionine. O-Succinyl-L-homoserine + L-Cysteine <=> L-Cystathionine + Succinate (R03260, EC 2.5.1.48). Catalysed by cystathionine gamma-synthase: D11S_1900.
- Succinate <=> Succinyl-CoA. ATP + Succinate + CoA <=> ADP + Orthophosphate + Succinyl-CoA (R00405, EC 6.2.1.5). Catalysed by succinyl-CoA synthetase alpha subunit: D11S_1750; succinyl-CoA synthetase beta subunit: sucC (D11S_1751).
- Succinate <=> Fumarate. Quinone + Succinate <=> Hydroquinone + Fumarate (R02164, EC 1.3.5.1). Catalysed by succinate dehydrogenase flavoprotein subunit: D11S_0812; succinate dehydrogenase iron-sulfur subunit: D11S_0811; succinate dehydrogenase subunit C: D11S_0810; succinate dehydrogenase subunit D: D11S_0809.
- L-Threonine <=> 2-Oxobutanoate. L-Threonine <=> 2-Oxobutanoate + Ammonia (R00996, EC 4.3.1.19). Catalysed by threonine dehydratase: D11S_0364.
- Fe-coproporphyrin III <=> Coproporphyrin III. Fe-coproporphyrin III + 2 H+ <=> Coproporphyrin III + Fe2+ (R11329, EC 4.99.1.9). Catalysed by protoporphyrin/coproporphyrin ferrochelatase: hemH.
- Aminofructose 6-phosphate <=> Iminoerythrose 4-phosphate. Aminofructose 6-phosphate + D-Ribose 5-phosphate <=> Iminoerythrose 4-phosphate + Sedoheptulose 7-phosphate (R06590, EC 2.2.1.1). Catalysed by transketolase: D11S_0268, D11S_1653, D11S_1654.
- AMP <=> ADP. ATP + AMP <=> 2 ADP (R00127, EC 2.7.4.3). Catalysed by adenylate kinase: D11S_1172.
- IMP <=> Xanthosine 5'-phosphate. IMP + NAD+ + H2O <=> Xanthosine 5'-phosphate + NADH + H+ (R01130, EC 1.1.1.205). Catalysed by IMP dehydrogenase: D11S_0941.
- Xanthosine 5'-phosphate <=> Xanthine. Xanthosine 5'-phosphate + Diphosphate <=> Xanthine + 5-Phospho-alpha-D-ribose 1-diphosphate (R02142, EC 2.4.2.22, 2.4.2.8). Catalysed by hypoxanthine phosphoribosyltransferase: D11S_2059; xanthine phosphoribosyltransferase: D11S_0732.
- Xanthosine 5'-phosphate <=> Xanthosine. Xanthosine 5'-phosphate + H2O <=> Xanthosine + Orthophosphate (R02719, EC 3.1.3.5). Catalysed by 5'/3'-nucleotidase: D11S_0373; 5'-nucleotidase / UDP-sugar diphosphatase: D11S_0198.
- Xanthosine <=> Xanthine. Xanthosine + Orthophosphate <=> Xanthine + alpha-D-Ribose 1-phosphate (R02297, EC 2.4.2.1). Catalysed by purine-nucleoside phosphorylase: deoD (D11S_0164).
- L-Asparagine <=> L-Aspartate. ATP + L-Aspartate + Ammonia <=> AMP + Diphosphate + L-Asparagine (R00483, EC 6.3.1.1). Catalysed by aspartate--ammonia ligase: D11S_0087.
- L-Asparagine <=> L-Aspartate. L-Asparagine + H2O <=> L-Aspartate + Ammonia (R00485, EC 3.5.1.1). Catalysed by L-asparaginase: D11S_2026.
- Ethanol <=> Acetaldehyde. Ethanol + NAD+ <=> Acetaldehyde + NADH + H+ (R00754, EC 1.1.1.1). Catalysed by alcohol dehydrogenase: D11S_0807; S-(hydroxymethyl)glutathione dehydrogenase / alcohol dehydrogenase: D11S_0481; acetaldehyde dehydrogenase / alcohol dehydrogenase: D11S_1811.
- L-Leucine <=> 4-Methyl-2-oxopentanoate. L-Leucine + 2-Oxoglutarate <=> 4-Methyl-2-oxopentanoate + L-Glutamate (R01090, EC 2.6.1.42). Catalysed by branched-chain amino acid aminotransferase: D11S_1112.
- alpha-D-Glucose <=> beta-D-Glucose (R01602, EC 5.1.3.3). Catalysed by aldose 1-epimerase: galM (D11S_0853).
- 2-(Formamido)-N1-(5'-phosphoribosyl)acetamidine <=> Aminoimidazole ribotide. ATP + 2-(Formamido)-N1-(5'-phosphoribosyl)acetamidine <=> ADP + Orthophosphate + Aminoimidazole ribotide (R04208, EC 6.3.3.1). Catalysed by phosphoribosylformylglycinamidine cyclo-ligase: D11S_0548.
- 1-(5'-Phosphoribosyl)-5-amino-4-(N-succinocarboxamide)-imidazole <=> 1-(5'-Phosphoribosyl)-5-amino-4-imidazolecarboxamide. 1-(5'-Phosphoribosyl)-5-amino-4-(N-succinocarboxamide)-imidazole <=> Fumarate + 1-(5'-Phosphoribosyl)-5-amino-4-imidazolecarboxamide (R04559, EC 4.3.2.2). Catalysed by adenylosuccinate lyase: D11S_0477.
- dTDP-6-deoxy-beta-L-talose <=> dTDP-4-dehydro-beta-L-rhamnose. dTDP-6-deoxy-beta-L-talose + NAD+ <=> dTDP-4-dehydro-beta-L-rhamnose + NADH + H+ (R10190, EC 1.1.1.339). Catalysed by dTDP-6-deoxy-L-talose 4-dehydrogenase (NAD+): D11S_1703.
- UDP-glucose <=> D-Glucose 1-phosphate. UTP + D-Glucose 1-phosphate <=> Diphosphate + UDP-glucose (R00289, EC 2.7.7.9). Catalysed by UTP--glucose-1-phosphate uridylyltransferase: D11S_0652.
- Sucrose <=> D-Fructose. Sucrose + H2O <=> D-Fructose + D-Glucose (R00801, EC 3.2.1.20). Catalysed by alpha-glucosidase: D11S_1514.
- Enzyme N6-(dihydrolipoyl)lysine + NAD+ <=> Enzyme N6-(lipoyl)lysine + NADH + H+ (R07618, EC 1.8.1.4). Catalysed by dihydrolipoyl dehydrogenase: D11S_1238.

## Other genes on the map
- D11S_0232: thiosulfate sulfurtransferase [K02439; EC 2.8.1.1]
- D11S_2154: phosphate acyltransferase [K03621; EC 2.3.1.274]

## Modules complete in this genome
- Cysteine biosynthesis, serine => cysteine (M00021)
- Shikimate pathway, phosphoenolpyruvate + erythrose-4P => chorismate (M00022)
- Riboflavin biosynthesis, plants and bacteria, GTP => riboflavin/FMN/FAD (M00125)
- Threonine biosynthesis, aspartate => homoserine => threonine (M00018)
- Heme biosynthesis, plants and bacteria, glutamate => heme (M00121)
- dTDP-L-Rha biosynthesis, Glc-1P => dTDP-L-Rha (M00793)

## Related pathways
- Glycolysis / Gluconeogenesis; Citrate cycle (TCA cycle); Pentose phosphate pathway; Ascorbate and aldarate metabolism; Ubiquinone and other terpenoid-quinone biosynthesis; Arginine biosynthesis; Purine metabolism; Alanine, aspartate and glutamate metabolism; Glycine, serine and threonine metabolism; Monobactam biosynthesis; Cysteine and methionine metabolism; Valine, leucine and isoleucine degradation; Valine, leucine and isoleucine biosynthesis; Lysine biosynthesis; Tryptophan metabolism; Phenylalanine, tyrosine and tryptophan biosynthesis; Novobiocin biosynthesis; Cyanoamino acid metabolism; Starch and sucrose metabolism; Streptomycin biosynthesis; Polyketide sugar unit biosynthesis; Acarbose and validamycin biosynthesis; Glycerophospholipid metabolism; Glyoxylate and dicarboxylate metabolism; Butanoate metabolism; Riboflavin metabolism; Pantothenate and CoA biosynthesis; Porphyrin metabolism; Terpenoid backbone biosynthesis; Biosynthesis of various plant secondary metabolites
